A KEGG organism pathway
Organism: Pseudomonas aeruginosa UCBPP-PA14 (Prokaryotes > Bacteria > other Gammaproteobacteria > Pseudomonas)
Genes are placed on KEGG's reference pathway by orthology. The organism may not use every step.

## Reactions
UDP-glucose <=> UDP-glucuronate. UDP-glucose + H2O + 2 NAD+ <=> UDP-glucuronate + 2 NADH + 2 H+ (R00286, EC 1.1.1.22). Catalysed by UDPglucose 6-dehydrogenase: ugd (PA14_38360), PA14_18300.
D-Xylulose <=> D-Xylulose 5-phosphate. ATP + D-Xylulose <=> ADP + D-Xylulose 5-phosphate (R01639, EC 2.7.1.17). Catalysed by xylulokinase: mtlY (PA14_34350).
D-Glucose 1-phosphate => UDP-glucose. UTP + D-Glucose 1-phosphate <=> Diphosphate + UDP-glucose (R00289, EC 2.7.7.9). Catalysed by UTP--glucose-1-phosphate uridylyltransferase: galU (PA14_38350).
2,5-Dioxopentanoate => 2-Oxoglutarate. 2,5-Dioxopentanoate + NADP+ + H2O <=> 2-Oxoglutarate + NADPH + H+ (R00264, EC 1.2.1.26). Catalysed by 2,5-dioxopentanoate dehydrogenase: PA14_48010, PA14_36050.
D-Ribulose 5-phosphate <=> D-Xylulose 5-phosphate (R01529, EC 5.1.3.1). Catalysed by ribulose-phosphate 3-epimerase: rpe (PA14_07910).
D-Ribulose 1-phosphate <=> Glycerone phosphate + Glycolaldehyde (R12696, EC 4.1.2.17). Catalysed by L-fuculose-phosphate aldolase: PA14_02740.

The pathway described above: Pentose and glucuronate interconversions - Pseudomonas aeruginosa UCBPP-PA14
KEGG pathway pau00040
Class: Metabolism > Carbohydrate metabolism
